AGORA2 Staphylococcus aureus subsp aureus CIGC348: Aminosugar metabolism
Organism: Staphylococcus aureus subsp aureus CIGC348
13 reactions and 16 genes.

1. N-Acetylneuraminate lyase, EC 4.1.3.3
   N-acetylneuraminate -> N-acetyl-D-mannosamine + Pyruvate  (cytosol)
   Genes: DH48_RS08570
   Rhea 23299; KEGG R01811; MetaNetX MNXR95296

2. N-Acetyl-D-Mannosamine Kinase, EC 2.7.1.60
   N-acetyl-D-mannosamine + ATP -> N-acetyl-D-mannosamine 6-phosphate(2-) + ADP + H+  (cytosol)
   Genes: DH48_RS08575
   Rhea 25256; KEGG R02705; MetaNetX MNXR95805

3. N-acetylmannosamine 6-phosphate epimerase, EC 5.1.3.9
   N-acetyl-D-mannosamine 6-phosphate(2-) <-> N-acetyl-D-glucosamine 6-phosphate(2-)  (cytosol)
   Genes: DH48_RS08585
   MetaNetX MNXR81674

4. N-Acetylglucosamine-6-Phosphate Deacetylase, EC 3.5.1.25
   N-acetyl-D-glucosamine 6-phosphate(2-) + H2O -> Acetate + D-Glucosamine 6-phosphate  (cytosol)
   Genes: DH48_RS10710
   Rhea 22939; KEGG R02059; MetaNetX MNXR95528

5. Glucosamine-6-Phosphate Deaminase, EC 3.5.99.6
   D-Glucosamine 6-phosphate + H2O -> D-Fructose 6-phosphate + Ammonium  (cytosol)
   Genes: DH48_RS10065
   Rhea 12175; KEGG R00765; MetaNetX MNXR99905

6. Glutamine-Fructose-6-Phosphate Transaminase, EC 2.6.1.16
   D-Fructose 6-phosphate + L-glutamine -> D-Glucosamine 6-phosphate + L-glutamate  (cytosol)
   Genes: 931458.3.2714.peg
   MetaNetX MNXR100107

7. UDP-N-acetyl-D-glucosamine 2-epimerase (Hydrolysis), EC 3.2.1.183, 5.1.3.14, 5.1.3.7
   H2O + UDP-N-acetyl-alpha-D-glucosamine(2-) <-> N-acetyl-D-mannosamine + H+ + UDP  (cytosol)
   Genes: DH48_RS07840 or DH48_RS07800 or DH48_RS17715
   KEGG R00414; MetaNetX MNXR105025

8. UDP-N-Acetylglucosamine Diphosphorylase, EC 2.7.7.23
   N-Acetyl-D-glucosamine 1-phosphate + H+ + UTP -> Diphosphate + UDP-N-acetyl-alpha-D-glucosamine(2-)  (cytosol)
   Genes: 931458.3.1072_5_4.peg
   MetaNetX MNXR105033

9. UDP-N-acetylglucosamine 2-epimerase, EC 5.1.3.14
   UDP-N-acetyl-alpha-D-glucosamine(2-) <-> UDP-N-acetyl-D-mannosamine  (cytosol)
   Genes: DH48_RS07840 or DH48_RS07800 or DH48_RS17715
   MetaNetX MNXR55976

10. beta-1,4-N-acetylmannosaminyltransferase, EC 2.4.1.187
   UDP-N-acetyl-D-mannosamine + Undecaprenyl diphospho N-acetyl-glucosamine <-> N-Acetyl-beta-D-mannosaminyl-1,4-N-acetyl-D- glucosaminyldiphosphoundecaprenol + H+ + UDP  (cytosol)
   Genes: DH48_RS10390
   MetaNetX MNXR71097

11. UDP-N-acetyl-D-mannosamine oxidoreductase, EC 1.1.1.336
   H2O + 2 NAD+ + UDP-N-acetyl-D-mannosamine -> 3 H+ + 2 NADH + UDP-N-acetyl-D-mannosaminouronate  (cytosol)
   Genes: DH48_RS07835
   MetaNetX MNXR55975

12. UDP-N-Acetylglucosamine 4-Epimerase, EC 5.1.3.7
   UDP-N-acetyl-alpha-D-glucosamine(2-) <-> UDP-N-acetyl-D-galactosamine(2-)  (cytosol)
   Genes: DH48_RS07830 or DH48_RS07665
   MetaNetX MNXR55978

13. UDP-N-acetylglucosamine 1-carboxyvinyltransferase (EC 2.5.1.7)
   Phosphoenolpyruvate + UDP-N-acetyl-alpha-D-glucosamine(2-) <-> phosphate + UDP-N-acetyl-3-O-(1-carboxyvinyl)-D-glucosamine  (cytosol)
   Genes: DH48_RS17660 or DH48_RS17780
   MetaNetX MNXR55980

Genes: DH48_RS08570, DH48_RS10710, DH48_RS08585, DH48_RS08575, DH48_RS10065, 931458.3.2714.peg, DH48_RS10390, DH48_RS07835, DH48_RS07840, DH48_RS07800, DH48_RS17715, DH48_RS07830, DH48_RS07665, DH48_RS17660, DH48_RS17780, 931458.3.1072_5_4.peg